L-selenocysteine biosynthesis I (bacteria) in an organism or community that the file does not name
Subsystem of GCA_001077535.2 (dienerlab/2026_strain_course), a genome-scale metabolic model of an organism or community that the file does not name. It holds 3 reactions and 4 genes.

reaction | equation | compartment | EC | gene rule | PMID
ATP:selenide, water phosphotransferase | H2O + ATP + Selenide <-> Phosphate + 2 H+ + AMP + Selenophosphate | cytosol | 2.7.9.3 | CP011968_1_2453 | -
selenophosphate:L-seryl-tRNASec selenium transferase | H+ + Selenophosphate + L-Seryl-tRNA(Sec) <-> Phosphate + L-Selenocysteinyl-tRNA(Sec) | cytosol | 2.9.1.1 | CP011968_1_2452 | -
L-Serine:tRNA(Ser) ligase (AMP-forming) | ATP + L-Serine + tRNA(Ser) <-> PPi + 2 H+ + AMP + L-Seryl-tRNA(Ser) | cytosol | 6.1.1.11 | CP011968_1_14 or CP011968_1_2802 | -

Genes: CP011968_1_2453, CP011968_1_14, CP011968_1_2802, CP011968_1_2452